One subsystem of succinateaerobicNH4 (SBRG/MetPath), a genome-scale metabolic model of Escherichia coli str. K-12 substr. MG1655: 16 reactions and 15 genes.

- (R)-2,3-Dihydroxy-3-methylbutanoate → 3-Methyl-2-oxobutanoate + H2O in the cytosol. Dihydroxy-acid dehydratase (2,3-dihydroxy-3-methylbutanoate) (EC 4.2.1.9), encoded by ilvD.
- 3-Methyl-2-oxobutanoate + Acetyl-CoA + H2O → 3-Carboxy-3-hydroxy-4-methylpentanoate + CoA + H+ in the cytosol. 2-isopropylmalate synthase (EC 2.3.3.13), encoded by leuA.
- 2-Isopropylmaleate + H2O ⇌ 3-Carboxy-3-hydroxy-4-methylpentanoate in the cytosol. 2-isopropylmalate hydratase (EC 4.2.1.33), encoded by leuD and leuC.
- 2-Oxoglutarate + L-Valine ⇌ 3-Methyl-2-oxobutanoate + L-Glutamate in the cytosol. Valine transaminase (EC 2.6.1.42, 2.6.1.6), encoded by ilvE.
- 3-Methyl-2-oxobutanoate + L-Alanine ⇌ Pyruvate + L-Valine in the cytosol. Valine-pyruvate aminotransferase (EC 2.6.1.66), encoded by avtA.
- 2-Oxobutanoate + H+ + Pyruvate → (S)-2-Aceto-2-hydroxybutanoate + CO2 in the cytosol. 2-aceto-2-hydroxybutanoate synthase (EC 2.2.1.6), encoded by (ilvN and ilvB) or (ilvI and ilvH).
- (S)-2-Aceto-2-hydroxybutanoate + H+ + NADPH ⇌ (R)-2,3-Dihydroxy-3-methylpentanoate + NADP+ in the cytosol. Ketol-acid reductoisomerase (2-Acetolactate) (EC 1.1.1.86), encoded by ilvC.
- (R)-2,3-Dihydroxy-3-methylpentanoate → (S)-3-Methyl-2-oxopentanoate + H2O in the cytosol. Dihydroxy-acid dehydratase (2,3-dihydroxy-3-methylpentanoate) (EC 4.2.1.9), encoded by ilvD.
- 2-Oxoglutarate + L-Isoleucine ⇌ (S)-3-Methyl-2-oxopentanoate + L-Glutamate in the cytosol. Isoleucine transaminase (EC 2.6.1.42), encoded by ilvE.
- 4-Methyl-2-oxopentanoate + L-Glutamate → 2-Oxoglutarate + L-Leucine in the cytosol. Leucine transaminase (irreversible) (EC 2.6.1.42, 2.6.1.6, 2.6.1.67), encoded by ilvE or tyrB.
- H+ + 2 Pyruvate → (S)-2-Acetolactate + CO2 in the cytosol. Acetolactate synthase (EC 2.2.1.6), encoded by (ilvN and ilvB) or (ilvI and ilvH).
- (R)-2,3-Dihydroxy-3-methylbutanoate + NADP+ ⇌ (S)-2-Acetolactate + H+ + NADPH in the cytosol. Ketol-acid reductoisomerase (2,3-dihydroxy-3-methylbutanoate) (EC 1.1.1.383, 1.1.1.86), encoded by ilvC.
- 3-Carboxy-2-hydroxy-4-methylpentanoate + NAD+ → 3-Carboxy-4-methyl-2-oxopentanoate + H+ + NADH in the cytosol. 3-isopropylmalate dehydrogenase (EC 1.1.1.85), encoded by leuB.
- 3-Carboxy-4-methyl-2-oxopentanoate + H+ → 4-Methyl-2-oxopentanoate + CO2 in the cytosol. 2-Oxo-4-methyl-3-carboxypentanoate decarboxylation (EC 1.1.1.85), spontaneous (no gene).
- 3-Carboxy-2-hydroxy-4-methylpentanoate ⇌ 2-Isopropylmaleate + H2O in the cytosol. 3-isopropylmalate dehydratase (EC 4.2.1.33), encoded by leuD and leuC.
- L-Threonine → 2-Oxobutanoate + Ammonium in the cytosol. L-threonine deaminase (EC 4.3.1.19), encoded by tdcB or ilvA.

Subsystem: Valine, Leucine, and Isoleucine Metabolism